One subsystem of The Consensus Genome-Scale Metabolic Model of Yeast (hongzhonglu/digital_cell_course), a genome-scale metabolic model of Saccharomyces cerevisiae S288C: 9 reactions and 18 genes.

1. alpha 1,2-mannosyltransferase, EC 2.4.1.-
   beta-D-mannosyldiacetylchitobiosyldiphosphodolichol + GDP-alpha-D-mannose + H+ => alpha-D-mannosyl-beta-D-mannosyldiacetylchitobiosyldiphosphodolichol + GDP  (Golgi)
   Genes: KTR4 [YBR199W] or KTR3 [YBR205W] or KRE2 [YDR483W] or YUR1 [YJL139C] or KTR2 [YKR061W] or KTR5 [YNL029C] or KTR1 [YOR099W] or KTR6 [YPL053C]
   Evidence: PMID 14752117, 21623372, 8631921, 9020857
   KEGG R05002; MetaNetX MNXR109280
   Note: model.S(604,171) curated (PR #222)

2. dolichyl-phosphate D-mannosyltransferase, EC 2.4.1.83
   dolichyl phosphate [cytoplasm] + GDP-alpha-D-mannose [cytoplasm] => dolichyl D-mannosyl phosphate [endoplasmic reticulum] + GDP [cytoplasm] + H+ [cytoplasm]
   Genes: DPM1 [YPR183W]
   KEGG R01009; MetaNetX MNXR106788
   Note: model.S(601,318) curated (PR #222)

3. dolichyl-phosphate-mannose--protein mannosyltransferase, EC 2.4.1.109
   dolichyl D-mannosyl phosphate => dolichyl phosphate + mannan  (endoplasmic reticulum)
   Genes: (PMT2 [YAL023C] and PMT1 [YDL095W]) or PMT5 [YDL093W] or PMT4 [YJR143C] or PMT3 [YOR321W]
   MetaNetX MNXR136057
   Note: model.S(602,319) curated (PR #222)

4. Alpha-1,2-mannosyltransferase ALG9 (EC 2.4.1.259) (EC 2.4.1.261) (Asparagine-linked glycosylation protein 9) (Dol-P-Man:Man(6)GlcNAc(2)-PP-Dol alpha-1,2-mannosyltransferase) (Dol-P-Man:Man(8)GlcNAc(2)-PP-Dol alpha-1,2-mannosyltransferase)
   dolichyl D-mannosyl phosphate + G10595 <=> dolichyl phosphate + G10596  (endoplasmic reticulum)
   Genes: ALG9 [YNL219C]
   KEGG R06259; MetaNetX MNXR110093
   Note: added after new annotation (PR #142) | model.S(602,3674) curated (PR #222)

5. Alpha-1,2-mannosyltransferase ALG9 (EC 2.4.1.259) (EC 2.4.1.261) (Asparagine-linked glycosylation protein 9) (Dol-P-Man:Man(6)GlcNAc(2)-PP-Dol alpha-1,2-mannosyltransferase) (Dol-P-Man:Man(8)GlcNAc(2)-PP-Dol alpha-1,2-mannosyltransferase)
   dolichyl D-mannosyl phosphate + G10597 <=> dolichyl phosphate + G00007  (endoplasmic reticulum)
   Genes: ALG9 [YNL219C]
   KEGG R06261; MetaNetX MNXR110095
   Note: added after new annotation (PR #142)

6. Dol-P-Man:Man(7)GlcNAc(2)-PP-Dol alpha-1,6-mannosyltransferase (EC 2.4.1.260) (Asparagine-linked glycosylation protein 12) (Dolichyl-P-Man:Man(7)GlcNAc(2)-PP-dolichyl-alpha-1,6-mannosyltransferase) (Extracellular mutant protein 39) (Mannosyltransferase ALG12)
   dolichyl D-mannosyl phosphate + G10596 <=> dolichyl phosphate + G10597  (endoplasmic reticulum)
   Genes: ALG12 [YNR030W]
   KEGG R06260; MetaNetX MNXR110094
   Note: added after new annotation (PR #142)

7. UDPglucose:dolichyl-phosphate beta-D-glucosyltransferase, EC 2.4.1.117
   dolichyl phosphate + UDP-D-glucose <=> 2 H+ + UDP + Dolichyl beta-D-glucosyl phosphate  (endoplasmic reticulum)
   Genes: ALG5 [YPL227C]
   KEGG R01005; MetaNetX MNXR143462
   Note: added after new annotation (PR #142) | MetaNetX ID curated (PR #220) | model.S(602,3689) curated (PR #222)

8. Glucosidase 2 subunit alpha (EC 3.2.1.84) (Alpha-glucosidase II subunit alpha) (Glucosidase II subunit alpha) (Reversal of TOR2 lethality protein 2)
   H2O + G00171 <=> D-glucose + G00010  (endoplasmic reticulum)
   Genes: ROT2 [YBR229C]
   KEGG R05980; MetaNetX MNXR109971
   Note: added after new annotation (PR #142)

9. Glucosidase 2 subunit alpha (EC 3.2.1.84) (Alpha-glucosidase II subunit alpha) (Glucosidase II subunit alpha) (Reversal of TOR2 lethality protein 2)
   H2O + G00010 <=> D-glucose + G00011  (endoplasmic reticulum)
   Genes: ROT2 [YBR229C]
   KEGG R05981; MetaNetX MNXR109972
   Note: added after new annotation (PR #142)

Genes: KTR4, KTR3, KRE2, YUR1, KTR2, KTR5, KTR1, KTR6, DPM1, PMT2, PMT1, PMT5, PMT4, PMT3, ROT2, ALG9, ALG12, ALG5

Subsystem: N-glycan biosynthesis